beta-Alanine metabolism in Methanocaldococcus fervens (strain DSM 4213 / JCM 157852 / AG86)
Subsystem of Path2Models BMID000000141546, a genome-scale metabolic model of Methanocaldococcus fervens (strain DSM 4213 / JCM 157852 / AG86). It holds 1 reaction and 1 gene.
The model assigns no subsystems; reactions are grouped by the KEGG pathway of their KEGG reaction, so a group may be only a fragment of its pathway. Arrows are two-way because the pipeline did not curate directions.

- H(+) + 5'-S-methyl-5'-thioadenosine + spermine(4+) <=> spermidine(3+) + S-adenosylmethioninaminium in the intracellular. S-adenosylmethioninamine:spermidine 3-aminopropyltransferase (EC 2.5.1.16, 2.5.1.22), encoded by speE [Mefer_1279].